Pentose and glucuronate interconversions in Odoribacter splanchnicus
Subsystem of 28118.6 (emmamglass/Bacterial_Pathogens_GENRE_Database), a genome-scale metabolic model of Odoribacter splanchnicus. It holds 7 reactions and 7 genes.
The model file names no subsystems; reactions are grouped by the subsystem or pathway that their identifiers have in BiGG, VMH, KEGG or MetaCyc, so a group may be only a fragment of its pathway.
Gene identifiers with a prefix, such as osp:Odosp_0035, appear to be sequence matches in KEGG and can belong to other species.

1. L-Arabinose aldose-ketose-isomerase (rxn15245_c), EC 5.3.1.4
   alpha-L-Arabinose ⇌ L-Ribulose  (cytosol)
   Genes: osp:Odosp_0035

2. ATP:L-ribulose 5-phosphotransferase (rxn01763_c), EC 2.7.1.16
   ATP + L-Ribulose ⇌ L-ribulose-5-phosphate + ADP + H+  (cytosol)
   Genes: osp:Odosp_0036

3. L-ribulose-5-phosphate 4-epimerase (rxn04082_c), EC 5.1.3.4
   L-ribulose-5-phosphate ⇌ D-Xylulose5-phosphate  (cytosol)
   Genes: osp:Odosp_0034 or myr:MYRA21_3191

4. 4-(4-Deoxy-Alpha-D-Galact-4-Enuronosyl)-D-Galacturonate Lyase (rxn03042_c), EC 4.2.2.6
   4-(4-Deoxy-alpha-D-gluc-4-enuronosyl)-D-galacturonate → 2 5-Dehydro-4-deoxy-D-glucuronate  (cytosol)
   Genes: leh:C3F35_16075

5. 2-Dehydro-3-deoxy-D-gluconate:NAD+ 5-oxidoreductase (rxn01124_c), EC 1.1.1.125, 1.1.1.127
   2-keto-3-deoxygluconate + NAD ⇌ 2,5-Diketo-3-deoxy-D-gluconate + NADH + H+  (cytosol)
   Genes: pus:CKA81_12685

6. ATP:D-ribulose 5-phosphotransferase (rxn15219_c), EC 2.7.1.16
   alpha-D-Ribulose + ATP ⇌ ADP + H+ + D-Ribulose5-phosphate  (cytosol)
   Genes: osp:Odosp_0036

7. D-xylose aldose-ketose-isomerase (rxn38835_c), EC 5.3.1.5
   alpha-D-Xylose ⇌ D-Lyxulose  (cytosol)
   Genes: bth:BT_0793

Genes: osp:Odosp_0034, myr:MYRA21_3191, osp:Odosp_0035, leh:C3F35_16075, pus:CKA81_12685, osp:Odosp_0036, bth:BT_0793